# RNA degradation - Staphylococcus aureus subsp. aureus ST228/16125 (MRSA)
KEGG pathway sauw03018
Organism: Staphylococcus aureus subsp. aureus ST228/16125 (MRSA) (Prokaryotes > Bacteria > Bacilli > Staphylococcus)
The steps and any description are KEGG's general ones. This genome's genes are matched to them by orthology.
Class: Genetic Information Processing > Folding, sorting and degradation

The correct processing, quality control and turnover of cellular RNA molecules are critical to many aspects in the expression of genetic information. In eukaryotes, two major pathways of mRNA decay exist and both pathways are initiated by poly(A) shortening of the mRNA. In the 5' to 3' pathway, this is followed by decapping which then permits the 5' to 3' exonucleolytic degradation of transcripts. In the 3' to 5' pathway, the exosome, a large multisubunit complex, plays a key role. The exosome exists in archaeal cells, too. In bacteria, endoribonuclease E, a key enzyme involved in RNA decay and processing, organizes a protein complex called degradosome. RNase E or R interacts with the phosphate-dependent exoribonuclease polynucleotide phosphorylase, DEAD-box helicases, and additional factors in the RNA-degrading complex.

## Genes
* eno (SAI5S5_1006070): Enolase [K01689; EC 4.2.1.11]
* pnp (SAI5S5_1009110): Polyribonucleotide nucleotidyltransferase [K00962; EC 2.7.7.8]
* rnr (SAI5S5_1006100): Ribonuclease R [K12573; EC 3.1.13.1]
* SAI5S5_1015280: DEAD/DEAH box family ATP-dependent RNA helicase [K05592; EC 5.6.2.7]
* recQ (SAI5S5_1005550): Probable DNA helicase [K03654; EC 5.6.2.4]
* SAI5S5_1010690: Probable ATP-dependent DNA helicase RecQ [K03654; EC 5.6.2.4]
* rho (SAI5S5_1015570): Transcription termination factor Rho [K03628]
* rny (SAI5S5_1009220): Ribonuclease Y [K18682; EC 3.1.-.-]
* SAI5S5_1007700: Ribonuclease J 1 [K12574; EC 3.1.-.-]
* SAI5S5_1009120: Beta-lactamase domain protein [K12574; EC 3.1.-.-]
* pfkA (SAI5S5_1012350): 6-phosphofructokinase [K00850; EC 2.7.1.11]
* dnaK (SAI5S5_1011450): Chaperone protein DnaK [K04043]
* groL (SAI5S5_1014840): 60 kDa chaperonin [K04077; EC 5.6.1.7]
